Reactions with no subsystem in Lacticaseibacillus rhamnosus (part 1 of 2)
Subsystem of Lactobacillus rhamnosus strain IBL027 (Tjmoutinho/Lactobacillus), a genome-scale metabolic model of Lacticaseibacillus rhamnosus. It holds 297 reactions and 232 genes.

reaction | equation | compartment | EC | gene rule | PMID
N-Acyl-L-aspartate amidohydrolase | H2O + N-Acyl-L-aspartate <=> L-Aspartate + Carboxylic acid | cytosol | 3.5.1.15 | 47715_._311_._peg_._2906 | -
aminopeptidase | H2O + gly-asp-L <=> Glycine + L-Aspartate | cytosol | 3.4.13.18 | 47715_._311_._peg_._2968 or (47715_._311_._peg_._1254 or 47715_._311_._peg_._3025) | -
Gly-Phe aminopeptidase | H2O + Gly-Phe <=> Glycine + L-Phenylalanine | cytosol | 3.4.11.2 | 47715_._311_._peg_._2968 or (47715_._311_._peg_._1254 or 47715_._311_._peg_._3025) | -
aminopeptidase | H2O + L-alanylglycine <=> Glycine + L-Alanine | cytosol | 3.4.13.18 | 47715_._311_._peg_._2968 or (47715_._311_._peg_._1254 or 47715_._311_._peg_._3025) | -
Gly-Try aminopeptidase | H2O + Gly-Tyr <=> Glycine + L-Tyrosine | cytosol | 3.4.11.2 | 47715_._311_._peg_._2968 or (47715_._311_._peg_._1254 or 47715_._311_._peg_._3025) | -
aminopeptidase | H2O + Gly-Gln <=> Glycine + L-Glutamine | cytosol | 3.4.13.18 | 47715_._311_._peg_._2968 or (47715_._311_._peg_._1254 or 47715_._311_._peg_._3025) | -
Gly-Cys aminopeptidase | H2O + Gly-Cys <=> Glycine + L-Cysteine | cytosol | 3.4.11.2 | 47715_._311_._peg_._2968 or (47715_._311_._peg_._1254 or 47715_._311_._peg_._3025) | -
methionyl aminopeptidase | H2O + gly-glu-L <=> L-Glutamate + Glycine | cytosol | - | 47715_._311_._peg_._2968 or (47715_._311_._peg_._1254 or 47715_._311_._peg_._3025) | -
10-Formyltetrahydrofolate:L-glutamate ligase (ADP-forming) | ATP + L-Glutamate + 10-Formyltetrahydrofolate => ADP + Phosphate + H+ + 10-Formyl-THF-L-glutamate | cytosol | 6.3.2.12, 6.3.2.17 | 47715_._311_._peg_._1966 and 47715_._311_._peg_._1966 | -
methionyl aminopeptidase | H2O + ala-L-glu-L <=> L-Glutamate + L-Alanine | cytosol | - | 47715_._311_._peg_._2968 or (47715_._311_._peg_._1254 or 47715_._311_._peg_._3025) | -
4-Hydroxy-L-glutamate:2-oxoglutarate aminotransferase | 2-Oxoglutarate + 4-Hydroxy-L-glutamate <=> L-Glutamate + 4-Hydroxy-2-oxoglutarate | cytosol | 2.6.1.23 | 47715_._311_._peg_._3024 or 47715_._311_._peg_._718 | -
ATP:L-glutamate 1-phosphotransferase | ATP + L-Glutamate + H+ <=> ADP + L-Glutamyl 1-phosphate | cytosol | 2.7.2.13 | 47715_._311_._peg_._2800 | -
GramPositiveBiomass auto biomass | 41.2914 ATP + 0.00793966 NAD + 0.00793966 NADP + 0.00793966 CoA + 0.00793966 FAD + 0.00793966 Pyridoxal phosphate + 0.00793966 S-Adenosyl-L-methionine + 0.261005 L-Glutamate + 0.00793966 Heme + 0.00793966 Mn2+ + 0.409331 Glycine + 0.00793966 Zn2+ + 0.267561 L-Alanine + 0.0424026 GTP + 0.323695 L-Lysine + 0.148326 L-Aspartate + 0.00793966 GSH + 0.00793966 Sulfate + 0.193398 L-Arginine + 0.0261242 CTP + 0.261005 L-Glutamine + 0.216753 L-Serine + 0.00793966 TPP + 0.00793966 Cu2+ + 0.113498 L-Methionine + 0.0282247 UTP + 0.00793966 Ca2+ + 0.0544956 L-Tryptophan + 0.176189 L-Phenylalanine + 41.257 H+ + 0.11104 L-Tyrosine + 0.056954 L-Cysteine + 0.00793966 Tetrahydrofolate + 0.00793966 Cl- + 0.34746 L-Leucine + 0.0143052 dATP + 0.00793966 Putrescine + 0.0819482 L-Histidine + 0.161028 L-Proline + 0.148326 L-Asparagine + 0.00793966 Co2+ + 0.307716 L-Valine + 0.186842 L-Threonine + 0.00793966 Calomide + 0.00793966 10-Formyltetrahydrofolate + 0.00793966 K+ + 0.00793966 Riboflavin + 0.0125691 dGTP + 0.00793966 Mg + 0.00793966 Spermidine + 0.270429 L-Isoleucine + 0.00793966 5-Methyltetrahydrofolate + 0.0125691 dCTP + 0.0143052 TTP + 0.00793966 Siroheme + 0.00180606 Bactoprenyl diphosphate + 0.00793966 Fe2+ + 0.00793966 fe3 + 0.00180606 tcam + 0.00793966 ACP + 0.00793966 2-Demethylmenaquinone 8 + 0.00793966 Menaquinone 8 + 0.00858713 phosphatidylethanolamine dioctadecanoyl + 0.00858713 Phosphatidylglycerol dioctadecanoyl + 0.00793966 Ubiquinone-8 + 0.00180606 Peptidoglycan polymer (n subunits) + 0.00180606 glycerol teichoic acid (n=45), linked, unsubstituted + 0.00180606 glycerol teichoic acid (n=45), linked, D-ala substituted + 0.00180606 glycerol teichoic acid (n=45), linked, glucose substituted + 0.00858713 Diisoheptadecanoylphosphatidylethanolamine + 0.00858713 Dianteisoheptadecanoylphosphatidylethanolamine + 0.00858713 Diisoheptadecanoylphosphatidylglycerol + 0.00858713 Dianteisoheptadecanoylphosphatidylglycerol + 0.00180606 Stearoyllipoteichoic acid (n=24), linked, unsubstituted + 0.00180606 Isoheptadecanoyllipoteichoic acid (n=24), linked, unsubstituted + 0.00180606 Anteisoheptadecanoyllipoteichoic acid (n=24), linked, unsubstituted + 0.00180606 Stearoyllipoteichoic acid (n=24), linked, glucose substituted + 0.00180606 Isoheptadecanoyllipoteichoic acid (n=24), linked, glucose substituted + 0.00180606 Anteisoheptadecanoyllipoteichoic acid (n=24), linked, glucose substituted + 0.00180606 Stearoyllipoteichoic acid (n=24), linked, N-acetyl-D-glucosamine + 0.00180606 Isoheptadecanoyllipoteichoic acid (n=24), linked, N-acetyl-D-glucosamine + 0.00180606 Anteisoheptadecanoyllipoteichoic acid (n=24), linked, N-acetyl-D-glucosamine + 0.00180606 Stearoyllipoteichoic acid (n=24), linked, D-alanine substituted + 0.00180606 Isoheptadecanoyllipoteichoic acid (n=24), linked, D-alanine substituted + 0.00180606 Anteisoheptadecanoyllipoteichoic acid (n=24), linked, D-alanine substituted + 0.00858713 Stearoylcardiolipin (B. subtilis) + 0.00858713 Isoheptadecanoylcardiolipin (B. subtilis) + 0.00858713 Anteisoheptadecanoylcardiolipin (B. subtilis) + Protein biosynthesis + DNA replication + RNA transcription => 45.354 H2O + 41.257 ADP + 41.2491 Phosphate + 0.184895 PPi + 0.00793966 Dimethylbenzimidazole + 0.00793966 Cobinamide + Biomass + 0.00793966 apo-ACP + 0.00722423 Peptidoglycan polymer (n-1 subunits) | cytosol | - | - | -
Peptidoglycan subunit synthesis | Undecaprenyl-diphospho-N-acetylmuramoyl--N-acetylglucosamine-L-ala-D-glu-meso-2-6-diaminopimeloyl-D-ala-D-ala + Peptidoglycan polymer (n-1 subunits) <=> Bactoprenyl diphosphate + Peptidoglycan polymer (n subunits) | cytosol | - | 47715_._311_._peg_._1049 or 47715_._311_._peg_._1352 or 47715_._311_._peg_._615 or 47715_._311_._peg_._723 | -
Teichoic acid (D-alanine substituted) export | Prenol-45n teichoic acid-alanine substituted + Peptidoglycan polymer (n-1 subunits) => H+ + Undecaprenylphosphate + glycerol teichoic acid (n=45), linked, D-ala substituted | cytosol | 3.6.3.40 | - | -
Teichoic acid (unsubstituted) export | Prenol-45n teichoic acid + Peptidoglycan polymer (n-1 subunits) => H+ + Undecaprenylphosphate + glycerol teichoic acid (n=45), linked, unsubstituted | cytosol | 3.6.3.40 | - | -
Teichoic acid (glucose substituted) export | Prenol-45n teichoic acid-glucose substituted + Peptidoglycan polymer (n-1 subunits) => H+ + Undecaprenylphosphate + glycerol teichoic acid (n=45), linked, glucose substituted | cytosol | 3.6.3.40 | - | -
methionyl aminopeptidase | H2O + ala-L-Thr-L <=> L-Alanine + L-Threonine | cytosol | - | 47715_._311_._peg_._2968 or (47715_._311_._peg_._1254 or 47715_._311_._peg_._3025) | -
aminopeptidase | H2O + Ala-Gln <=> L-Alanine + L-Glutamine | cytosol | 3.4.13.18 | 47715_._311_._peg_._2968 or (47715_._311_._peg_._1254 or 47715_._311_._peg_._3025) | -
aminopeptidase | H2O + ala-L-asp-L <=> L-Alanine + L-Aspartate | cytosol | 3.4.13.18 | 47715_._311_._peg_._2968 or (47715_._311_._peg_._1254 or 47715_._311_._peg_._3025) | -
aminopeptidase | H2O + Ala-His <=> L-Alanine + L-Histidine | cytosol | 3.4.13.18 | 47715_._311_._peg_._2968 or (47715_._311_._peg_._1254 or 47715_._311_._peg_._3025) | -
methionyl aminopeptidase | H2O + H+ + met-L-ala-L <=> L-Alanine + L-Methionine | cytosol | - | 47715_._311_._peg_._2968 or (47715_._311_._peg_._1254 or 47715_._311_._peg_._3025) | -
aminopeptidase | H2O + Gly-Met <=> Glycine + L-Methionine | cytosol | 3.4.13.18 | 47715_._311_._peg_._2968 or (47715_._311_._peg_._1254 or 47715_._311_._peg_._3025) | -
Gly-Leu aminopeptidase | H2O + Gly-Leu <=> Glycine + L-Leucine | cytosol | 3.4.11.2 | 47715_._311_._peg_._2968 or (47715_._311_._peg_._1254 or 47715_._311_._peg_._3025) | -
Glycodeoxycholate amidohydrolase | H2O + Glycodeoxycholate <=> Glycine + Deoxycholate | cytosol | 3.5.1.24 | 47715_._311_._peg_._112 | -
methionyl aminopeptidase | H2O + gly-asn-L <=> Glycine + L-Asparagine | cytosol | - | 47715_._311_._peg_._2968 or (47715_._311_._peg_._1254 or 47715_._311_._peg_._3025) | -
Taurodeoxycholate amidohydrolase | H2O + Taurodeoxycholate <=> Taurine + Deoxycholate | cytosol | 3.5.1.24 | 47715_._311_._peg_._112 | -
N(alpha)-Benzyloxycarbonyl-L-leucine urethanehydrolase | H2O + H+ + N(alpha)-Benzyloxycarbonyl-L-leucine <=> CO2 + L-Leucine + Phenylcarbinol | cytosol | 3.5.1.64 | 47715_._311_._peg_._641 | -
L-Histidinol:NAD+ oxidoreductase | H2O + 2 NAD + L-Histidinol <=> 2 NADH + 3 H+ + L-Histidine | cytosol | 1.1.1.23 | 47715_._311_._peg_._767 | -
thiazole phosphate synthesis | ATP + L-Tyrosine + L-Cysteine + 1-deoxy-D-xylulose5-phosphate => H2O + CO2 + PPi + AMP + L-Alanine + 2 H+ + 4-Methyl-5--2-phosphoethyl-thiazole + 4-Hydroxy-benzylalcohol | cytosol | - | 47715_._311_._peg_._1928 | -
O-Acylcarnitine acylhydrolase | H2O + O-Acylcarnitine <=> Carboxylic acid + H+ + Carnitine | cytosol | 3.1.1.28 | 47715_._311_._peg_._2871 | -
Acyl-CoA hydrolase | H2O + Acyl-CoA <=> CoA + Carboxylic acid + 2 H+ | cytosol | 3.1.2.18, 3.1.2.19, 3.1.2.20 | 47715_._311_._peg_._97 | -
palmitoyl-lipoteichoic acid synthesis (n=24), linked, glucose substituted | 24 UDP-glucose + Palmitoyllipoteichoic acid (n=24), linked, unsubstituted <=> 24 UDP + Palmitoyllipoteichoic acid (n=24), linked, glucose substituted | cytosol | 2.4.1.52 | 47715_._311_._peg_._1717 or 47715_._311_._peg_._1718 or 47715_._311_._peg_._3021 or 47715_._311_._peg_._3022 or 47715_._311_._peg_._648 or 47715_._311_._peg_._649 | -
FACOAL160(ISO) | ATP + CoA + fa6 => PPi + AMP + fa6coa | cytosol | 6.2.1.3 | 47715_._311_._peg_._1783 | -
14-methyl-pentadecanoyl-ACP:[acyl-carrier-protein] transferase | CoA + 2 H+ + 14-methyl-pentadecanoyl-ACP <=> fa6coa + ACP | cytosol | 2.3.1.0 | 47715_._311_._peg_._2 or 47715_._311_._peg_._2488 | -
[Acyl-carrier-protein] acetyltransferase | CoA + Myristoyl-ACP <=> Myristoyl-CoA + ACP | cytosol | - | 47715_._311_._peg_._2 or 47715_._311_._peg_._2488 | -
stearyl-ACP:[acyl-carrier-protein] transferase | CoA + H+ + Octodecanoyl-ACP <=> strcoa + ACP | cytosol | 2.3.1.3 | 47715_._311_._peg_._2 or 47715_._311_._peg_._2488 | -
13-methyl-tetra-decanoyl-ACP:[acyl-carrier-protein] transferase | CoA + 2 H+ + 13-methyl-tetra-decanoyl-ACP <=> fa3coa + ACP | cytosol | 2.3.1.0 | 47715_._311_._peg_._2 or 47715_._311_._peg_._2488 | -
2-methylbutanoyl-CoA:[acyl-carrier-protein] transferase | 2-Methylbutyryl-CoA + ACP <=> CoA + H+ + 2-methylbutyryl-ACP | cytosol | 2.3.1.0 | 47715_._311_._peg_._2 or 47715_._311_._peg_._2488 | -
4-methyl-3-oxo-hexanoyl-ACP:malonyl-[acyl-carrier-protein] C-acyltransferase (decarboxylating) | Malonyl-acyl-carrierprotein- + 2-methylbutyryl-ACP => CO2 + ACP + 4-methyl-3-oxo-hexanoyl-ACP | cytosol | 2.3.1.0 | (47715_._311_._peg_._2485 or 47715_._311_._peg_._946) and 47715_._311_._peg_._4 | -
2-methylpropionyl-CoA:[acyl-carrier-protein] transferase | Isobutyryl-CoA + ACP <=> CoA + H+ + isobutyryl-ACP | cytosol | 2.3.1.0 | 47715_._311_._peg_._2 or 47715_._311_._peg_._2488 | -
2-methylpropionyl-ACP:malonyl-[acyl-carrier-protein] C-acyltransferase (decarboxylating) | Malonyl-acyl-carrierprotein- + isobutyryl-ACP => CO2 + ACP + 4-methyl-3-oxo-pentanoyl-ACP | cytosol | 2.3.1.0 | (47715_._311_._peg_._2485 or 47715_._311_._peg_._946) and 47715_._311_._peg_._4 | -
14-methyl-hexa-decanoyl-ACP:[acyl-carrier-protein] transferase | CoA + 2 H+ + 14-methyl-hexa-decanoyl-ACP <=> fa12coa + ACP | cytosol | 2.3.1.0 | 47715_._311_._peg_._2 or 47715_._311_._peg_._2488 | -
anteisoheptadecanoyl-glycerol-3-phosphate O-acyltransferase | Glycerol-3-phosphate + fa12coa => CoA + 1-anteisoheptadecanoyl-sn-glycerol 3-phosphate | cytosol | 2.3.1.15 | - | -
anteisoheptadecanoyl-1-acylglycerol-3-phosphate O-acyltransferase | fa12coa + 1-anteisoheptadecanoyl-sn-glycerol 3-phosphate => CoA + H+ + 1,2-dianteisoheptadecanoyl-sn-glycerol 3-phosphate | cytosol | 2.3.1.51 | - | -
anteisoheptadecanoyl-Diacylglycerol kinase | ATP + 1,2-Dianteisoheptadecanoyl-sn-glycerol <=> ADP + 1,2-dianteisoheptadecanoyl-sn-glycerol 3-phosphate | cytosol | 2.7.1.107 | 47715_._311_._peg_._681 | -
anteisoheptadecanoyl-phosphatidate cytidylyltransferase | CTP + 1,2-dianteisoheptadecanoyl-sn-glycerol 3-phosphate <=> PPi + H+ + CDP-1,2-dianteisoheptadecanoylglycerol | cytosol | 2.7.7.41 | 47715_._311_._peg_._1190 | -
anteisoheptadecanoyl-CDPdiacylglycerol:sn-glycerol-3-phosphate 3-phosphatidyltransferase | Glycerol-3-phosphate + CDP-1,2-dianteisoheptadecanoylglycerol <=> CMP + Dianteisoheptadecanoylphosphatidylglycerophosphate | cytosol | 2.7.8.5 | 47715_._311_._peg_._2854 | -
anteisoheptadecanoyl-Phosphatidylglycerophosphate phosphohydrolase | H2O + Dianteisoheptadecanoylphosphatidylglycerophosphate => Phosphate + H+ + Dianteisoheptadecanoylphosphatidylglycerol | cytosol | 3.1.3.27 | - | -
anteisoheptadecanoyl-cardiolipin synthase | 2 Dianteisoheptadecanoylphosphatidylglycerol => Glycerol + Anteisoheptadecanoylcardiolipin (B. subtilis) | cytosol | - | - | -
Glycerophosphodiester phosphodiesterase (Glycerophosphoglycerol) | H2O + Glycerophosphoglycerol <=> H+ + Glycerol-3-phosphate + Glycerol | cytosol | 3.1.4.46 | 47715_._311_._peg_._1044 or 47715_._311_._peg_._1359 or 47715_._311_._peg_._2638 | -
isopentadecanoyl-CDPdiacylglycerol:sn-glycerol-3-phosphate 3-phosphatidyltransferase | Glycerol-3-phosphate + CDP-1,2-diisopentadecanoylglycerol <=> CMP + Diisopentadecanoylphosphatidylglycerophosphate | cytosol | 2.7.8.5 | 47715_._311_._peg_._2854 | -
anteisopentadecanoyl-CDPdiacylglycerol:sn-glycerol-3-phosphate 3-phosphatidyltransferase | Glycerol-3-phosphate + CDP-1,2-dianteisopentadecanoylglycerol <=> CMP + Dianteisopentadecanoylphosphatidylglycerophosphate | cytosol | 2.7.8.5 | 47715_._311_._peg_._2854 | -
Phosphatidylglycerol synthase (n-C16:0) | Glycerol-3-phosphate + CDP-1,2-dihexadecanoylglycerol <=> CMP + Phosphatidylglycerophosphate dihexadecanoyl | cytosol | 2.7.8.5 | 47715_._311_._peg_._2854 | -
Phosphatidylglycerol synthase (n-C18:1) | Glycerol-3-phosphate + CDP-1,2-dioctadec-11-enoylglycerol <=> CMP + Phosphatidylglycerophosphate dioctadec-11-enoyl | cytosol | 2.7.8.5 | 47715_._311_._peg_._2854 | -
isohexadecanoyl-CDPdiacylglycerol:sn-glycerol-3-phosphate 3-phosphatidyltransferase | Glycerol-3-phosphate + CDP-1,2-diisohexadecanoylglycerol <=> CMP + Diisohexadecanoylphosphatidylglycerophosphate | cytosol | 2.7.8.5 | 47715_._311_._peg_._2854 | -
glycerol-3-phosphate dehydrogenase (menaquinone-8) | Glycerol-3-phosphate + Menaquinone 8 => Glycerone-phosphate + Menaquinol 8 | cytosol | 1.1.99.5 | 47715_._311_._peg_._993 | -
Phosphatidylglycerol synthase (n-C18:0) | Glycerol-3-phosphate + CDP-1,2-dioctadecanoylglycerol <=> CMP + Phosphatidylglycerophosphate dioctadecanoyl | cytosol | 2.7.8.5 | 47715_._311_._peg_._2854 | -
Phosphatidylglycerol synthase (n-C14:1) | Glycerol-3-phosphate + CDP-1,2-ditetradec-7-enoylglycerol <=> CMP + Phosphatidylglycerophosphate ditetradec-7-enoyl | cytosol | 2.7.8.5 | 47715_._311_._peg_._2854 | -
Phosphatidylglycerol synthase (n-C14:0) | Glycerol-3-phosphate + CDP-1,2-ditetradecanoylglycerol <=> CMP + Phosphatidylglycerophosphate ditetradecanoyl | cytosol | 2.7.8.5 | 47715_._311_._peg_._2854 | -
isoheptadecanoyl-CDPdiacylglycerol:sn-glycerol-3-phosphate 3-phosphatidyltransferase | Glycerol-3-phosphate + CDP-1,2-diisoheptadecanoylglycerol <=> CMP + Diisoheptadecanoylphosphatidylglycerophosphate | cytosol | 2.7.8.5 | 47715_._311_._peg_._2854 | -
isoheptadecanoyl-Phosphatidylglycerophosphate phosphohydrolase | H2O + Diisoheptadecanoylphosphatidylglycerophosphate => Phosphate + H+ + Diisoheptadecanoylphosphatidylglycerol | cytosol | 3.1.3.27 | - | -
isoheptadecanoyl-cardiolipin synthase | 2 Diisoheptadecanoylphosphatidylglycerol => Glycerol + Isoheptadecanoylcardiolipin (B. subtilis) | cytosol | - | - | -
isotetradecanoyl-CDPdiacylglycerol:sn-glycerol-3-phosphate 3-phosphatidyltransferase | Glycerol-3-phosphate + CDP-1,2-diisotetradecanoylglycerol <=> CMP + Diisotetradecanoylphosphatidylglycerophosphate | cytosol | 2.7.8.5 | 47715_._311_._peg_._2854 | -
Phosphatidylglycerol synthase (n-C12:0) | Glycerol-3-phosphate + CDP-1,2-didodecanoylglycerol <=> CMP + Phosphatidylglycerophosphate didodecanoyl | cytosol | 2.7.8.5 | 47715_._311_._peg_._2854 | -
Phosphatidylglycerol synthase (n-C16:1) | Glycerol-3-phosphate + CDP-1,2-dihexadec-9-enoylglycerol <=> CMP + Phosphatidylglycerophosphate dihexadec-9-enoyl | cytosol | 2.7.8.5 | 47715_._311_._peg_._2854 | -
Lysophospholipase L2 (2-acylglycerophosphotidate, n-C18:0) | 2 H+ + Glycerol-3-phosphate + ocdca => H2O + 2-octadecanoyl-sn-glycerol 3-phosphate | cytosol | 3.1.1.5 | - | -
Phospholipase A1 (phosphatidate, n-C18:0) (periplasm) | H+ + ocdca + 2-octadecanoyl-sn-glycerol 3-phosphate => H2O + 1,2-dioctadecanoyl-sn-glycerol 3-phosphate | cytosol | 3.1.1.32 | - | -
CDP-diacylglycerol synthetase (n-C18:0) | CTP + 1,2-dioctadecanoyl-sn-glycerol 3-phosphate <=> PPi + H+ + CDP-1,2-dioctadecanoylglycerol | cytosol | 2.7.7.41 | 47715_._311_._peg_._1190 | -
diacylglycerol kinase (n-C18:0) | ATP + 1,2-Diacyl-sn-glycerol dioctadecanoyl <=> ADP + 1,2-dioctadecanoyl-sn-glycerol 3-phosphate | cytosol | 2.7.1.107 | 47715_._311_._peg_._681 | -
isoheptadecanoyl-glycerol-3-phosphate O-acyltransferase | Glycerol-3-phosphate + fa11coa => CoA + 1-isoheptadecanoyl-sn-glycerol 3-phosphate | cytosol | 2.3.1.15 | - | -
isoheptadecanoyl-1-acylglycerol-3-phosphate O-acyltransferase | fa11coa + 1-isoheptadecanoyl-sn-glycerol 3-phosphate => CoA + H+ + 1,2-diisoheptadecanoyl-sn-glycerol 3-phosphate | cytosol | 2.3.1.51 | - | -
isoheptadecanoyl-Diacylglycerol kinase | ATP + 1,2-Diisoheptadecanoyl-sn-glycerol <=> ADP + 1,2-diisoheptadecanoyl-sn-glycerol 3-phosphate | cytosol | 2.7.1.107 | 47715_._311_._peg_._681 | -
isoheptadecanoyl-phosphatidate cytidylyltransferase | CTP + 1,2-diisoheptadecanoyl-sn-glycerol 3-phosphate <=> PPi + H+ + CDP-1,2-diisoheptadecanoylglycerol | cytosol | 2.7.7.41 | 47715_._311_._peg_._1190 | -
isoheptadecanoyl-CDPdiacylglycerol-serine O-phosphatidyltransferase | L-Serine + CDP-1,2-diisoheptadecanoylglycerol => CMP + 2 H+ + Diisoheptadecanoylphosphatidylserine | cytosol | 2.7.8.8 | - | -
isoheptadecanoyl-phosphatidylserine decarboxylase | 2 H+ + Diisoheptadecanoylphosphatidylserine => CO2 + Diisoheptadecanoylphosphatidylethanolamine | cytosol | 4.1.1.65 | - | -
anteisoheptadecanoyl-CDPdiacylglycerol-serine O-phosphatidyltransferase | L-Serine + CDP-1,2-dianteisoheptadecanoylglycerol => CMP + 2 H+ + Dianteisoheptadecanoylphosphatidylserine | cytosol | 2.7.8.8 | - | -
anteisoheptadecanoyl-phosphatidylserine decarboxylase | 2 H+ + Dianteisoheptadecanoylphosphatidylserine => CO2 + Dianteisoheptadecanoylphosphatidylethanolamine | cytosol | 4.1.1.65 | - | -
12-methyl-tetra-decanoyl-ACP:[acyl-carrier-protein] transferase | CoA + 2 H+ + 12-methyl-tetra-decanoyl-ACP <=> fa4coa + ACP | cytosol | 2.3.1.0 | 47715_._311_._peg_._2 or 47715_._311_._peg_._2488 | -
12-methyl-tridecanoyl-ACP:[acyl-carrier-protein] transferase | CoA + 2 H+ + 12-methyl-tridecanoyl-ACP <=> fa1coa + ACP | cytosol | 2.3.1.0 | 47715_._311_._peg_._2 or 47715_._311_._peg_._2488 | -
15-methyl-hexa-decanoyl-ACP:[acyl-carrier-protein] transferase | CoA + 2 H+ + 15-methyl-hexa-decanoyl-ACP <=> fa11coa + ACP | cytosol | 2.3.1.0 | 47715_._311_._peg_._2 or 47715_._311_._peg_._2488 | -
3-methylbutanoyl-CoA:[acyl-carrier-protein] transferase | Isovaleryl-CoA + ACP <=> CoA + H+ + isovaleryl-ACP | cytosol | 2.3.1.0 | 47715_._311_._peg_._2 or 47715_._311_._peg_._2488 | -
3-methylbutanoyl-ACP:malonyl-[acyl-carrier-protein] C-acyltransferase (decarboxylating) | Malonyl-acyl-carrierprotein- + isovaleryl-ACP => CO2 + ACP + 5-methyl-3-oxo-hexanoyl-ACP | cytosol | 2.3.1.0 | (47715_._311_._peg_._2485 or 47715_._311_._peg_._946) and 47715_._311_._peg_._4 | -
5-methyl-3-oxo-hexanoyl-ACP:NADP+ oxidoreductase | NADPH + H+ + 5-methyl-3-oxo-hexanoyl-ACP => NADP + 5-methyl-3-hydroxy-hexanoyl-ACP | cytosol | 1.1.1.0 | - | -
5-methyl-3-hydroxy-hexanoyl-ACP hydro-lyase | 5-methyl-3-hydroxy-hexanoyl-ACP => H2O + 5-methyl-trans-hex-2-enoyl-ACP | cytosol | 4.2.1.0 | - | -
5-methyl-trans-hex-2-enoyl-ACP:NADP+ oxidoreductase (A-specific) | NADPH + H+ + 5-methyl-trans-hex-2-enoyl-ACP => NADP + 5-methyl-hexanoyl-ACP | cytosol | 1.3.1.0 | - | -
5-methyl-hexanoyl-ACP:malonyl-[acyl-carrier-protein] C-acyltransferase (decarboxylating) | Malonyl-acyl-carrierprotein- + 5-methyl-hexanoyl-ACP => CO2 + ACP + 7-methyl-3-oxo-octanoyl-ACP | cytosol | 2.3.1.0 | (47715_._311_._peg_._2485 or 47715_._311_._peg_._946) and 47715_._311_._peg_._4 | -
7-methyl-3-oxo-octanoyl-ACP:NADP+ oxidoreductase | NADPH + H+ + 7-methyl-3-oxo-octanoyl-ACP => NADP + 7-methyl-3-hydroxy-octanoyl-ACP | cytosol | 1.1.1.0 | - | -
7-methyl-3-hydroxy-octanoyl-ACP hydro-lyase | 7-methyl-3-hydroxy-octanoyl-ACP => H2O + 7-methyl-trans-oct-2-enoyl-ACP | cytosol | 4.2.1.0 | - | -
7-methyl-trans-oct-2-enoyl-ACP:NADP+ oxidoreductase (A-specific) | NADPH + H+ + 7-methyl-trans-oct-2-enoyl-ACP => NADP + 7-methyl-octanoyl-ACP | cytosol | 1.3.1.0 | - | -
7-methyl-octanoyl-ACP:malonyl-[acyl-carrier-protein] C-acyltransferase (decarboxylating) | Malonyl-acyl-carrierprotein- + 7-methyl-octanoyl-ACP => CO2 + ACP + 9-methyl-3-oxo-decanoyl-ACP | cytosol | 2.3.1.0 | (47715_._311_._peg_._2485 or 47715_._311_._peg_._946) and 47715_._311_._peg_._4 | -
9-methyl-3-oxo-decanoyl-ACP:NADP+ oxidoreductase | NADPH + H+ + 9-methyl-3-oxo-decanoyl-ACP => NADP + 9-methyl-3-hydroxy-decanoyl-ACP | cytosol | 1.1.1.0 | - | -
9-methyl-3-hydroxy-decanoyl-ACP hydro-lyase | 9-methyl-3-hydroxy-decanoyl-ACP => H2O + 9-methyl-trans-dec-2-enoyl-ACP | cytosol | 4.2.1.0 | - | -
9-methyl-trans-dec-2-enoyl-ACP:NADP+ oxidoreductase (A-specific) | NADPH + H+ + 9-methyl-trans-dec-2-enoyl-ACP => NADP + 9-methyl-decanoyl-ACP | cytosol | 1.3.1.0 | - | -
9-methyl-decanoyl-ACP:malonyl-[acyl-carrier-protein] C-acyltransferase (decarboxylating) | Malonyl-acyl-carrierprotein- + 9-methyl-decanoyl-ACP => CO2 + ACP + 11-methyl-3-oxo-dodecanoyl-ACP | cytosol | 2.3.1.0 | (47715_._311_._peg_._2485 or 47715_._311_._peg_._946) and 47715_._311_._peg_._4 | -
11-methyl-3-oxo-dodecanoyl-ACP:NADP+ oxidoreductase | NADPH + H+ + 11-methyl-3-oxo-dodecanoyl-ACP => NADP + 11-methyl-3-hydroxy-dodecanoyl-ACP | cytosol | 1.1.1.0 | - | -
11-methyl-3-hydroxy-dodecanoyl-ACP hydro-lyase | 11-methyl-3-hydroxy-dodecanoyl-ACP => H2O + 11-methyl-trans-dodec-2-enoyl-ACP | cytosol | 4.2.1.0 | - | -
11-methyl-trans-dodec-2-enoyl-ACP:NADP+ oxidoreductase (A-specific) | NADPH + H+ + 11-methyl-trans-dodec-2-enoyl-ACP => NADP + 11-methyl-dodecanoyl-ACP | cytosol | 1.3.1.0 | - | -
11-methyl-dodecanoyl-ACP:malonyl-[acyl-carrier-protein] C-acyltransferase (decarboxylating) | Malonyl-acyl-carrierprotein- + 11-methyl-dodecanoyl-ACP => CO2 + ACP + 13-methyl-3-oxo-tetra-decanoyl-ACP | cytosol | 2.3.1.0 | (47715_._311_._peg_._2485 or 47715_._311_._peg_._946) and 47715_._311_._peg_._4 | -
13-methyl-3-oxo-tetra-decanoyl-ACP:NADP+ oxidoreductase | NADPH + H+ + 13-methyl-3-oxo-tetra-decanoyl-ACP => NADP + 13-methyl-3-hydroxy-tetra-decanoyl-ACP | cytosol | 1.1.1.0 | - | -
13-methyl-3-hydroxy-tetra-decanoyl-ACP hydro-lyase | 13-methyl-3-hydroxy-tetra-decanoyl-ACP => H2O + 13-methyl-trans-tetra-dec-2-enoyl-ACP | cytosol | 4.2.1.0 | - | -
13-methyl-trans-tetra-dec-2-enoyl-ACP:NADP+ oxidoreductase (A-specific) | NADPH + H+ + 13-methyl-trans-tetra-dec-2-enoyl-ACP => NADP + 13-methyl-tetra-decanoyl-ACP | cytosol | 1.3.1.0 | - | -
13-methyl-tetra-decanoyl-ACP:malonyl-[acyl-carrier-protein] C-acyltransferase (decarboxylating) | Malonyl-acyl-carrierprotein- + 13-methyl-tetra-decanoyl-ACP => CO2 + ACP + 15-methyl-3-oxo-hexa-decanoyl-ACP | cytosol | 2.3.1.0 | (47715_._311_._peg_._2485 or 47715_._311_._peg_._946) and 47715_._311_._peg_._4 | -
15-methyl-3-oxo-hexa-decanoyl-ACP:NADP+ oxidoreductase | NADPH + H+ + 15-methyl-3-oxo-hexa-decanoyl-ACP => NADP + 15-methyl-3-hydroxy-hexa-decanoyl-ACP | cytosol | 1.1.1.0 | - | -
15-methyl-3-hydroxy-hexa-decanoyl-ACP hydro-lyase | 15-methyl-3-hydroxy-hexa-decanoyl-ACP => H2O + 15-methyl-trans-hexa-dec-2-enoyl-ACP | cytosol | 4.2.1.0 | - | -
15-methyl-trans-hexa-dec-2-enoyl-ACP:NADP+ oxidoreductase (A-specific) | NADPH + H+ + 15-methyl-trans-hexa-dec-2-enoyl-ACP => NADP + 15-methyl-hexa-decanoyl-ACP | cytosol | 1.3.1.0 | - | -
4-methyl-3-oxo-hexanoyl-ACP:NADP+ oxidoreductase | NADPH + H+ + 4-methyl-3-oxo-hexanoyl-ACP => NADP + 4-methyl-3-hydroxy-hexanoyl-ACP | cytosol | 1.1.1.0 | - | -
4-methyl-3-hydroxy-hexanoyl-ACP hydro-lyase | 4-methyl-3-hydroxy-hexanoyl-ACP => H2O + 4-methyl-trans-hex-2-enoyl-ACP | cytosol | 4.2.1.0 | - | -
4-methyl-trans-hex-2-enoyl-ACP:NADP+ oxidoreductase (A-specific) | NADPH + H+ + 4-methyl-trans-hex-2-enoyl-ACP => NADP + 4-methyl-hexanoyl-ACP | cytosol | 1.3.1.0 | - | -
4-methyl-hexanoyl-ACP:malonyl-[acyl-carrier-protein] C-acyltransferase (decarboxylating) | Malonyl-acyl-carrierprotein- + 4-methyl-hexanoyl-ACP => CO2 + ACP + 6-methyl-3-oxo-octanoyl-ACP | cytosol | 2.3.1.0 | (47715_._311_._peg_._2485 or 47715_._311_._peg_._946) and 47715_._311_._peg_._4 | -
6-methyl-3-oxo-octanoyl-ACP:NADP+ oxidoreductase | NADPH + H+ + 6-methyl-3-oxo-octanoyl-ACP => NADP + 6-methyl-3-hydroxy-octanoyl-ACP | cytosol | 1.1.1.0 | - | -
6-methyl-3-hydroxy-octanoyl-ACP hydro-lyase | 6-methyl-3-hydroxy-octanoyl-ACP => H2O + 6-methyl-trans-oct-2-enoyl-ACP | cytosol | 4.2.1.0 | - | -
6-methyl-trans-oct-2-enoyl-ACP:NADP+ oxidoreductase (A-specific) | NADPH + H+ + 6-methyl-trans-oct-2-enoyl-ACP => NADP + 6-methyl-octanoyl-ACP | cytosol | 1.3.1.0 | - | -
6-methyl-octanoyl-ACP:malonyl-[acyl-carrier-protein] C-acyltransferase (decarboxylating) | Malonyl-acyl-carrierprotein- + 6-methyl-octanoyl-ACP => CO2 + ACP + 8-methyl-3-oxo-decanoyl-ACP | cytosol | 2.3.1.0 | (47715_._311_._peg_._2485 or 47715_._311_._peg_._946) and 47715_._311_._peg_._4 | -
8-methyl-3-oxo-decanoyl-ACP:NADP+ oxidoreductase | NADPH + H+ + 8-methyl-3-oxo-decanoyl-ACP => NADP + 8-methyl-3-hydroxy-decanoyl-ACP | cytosol | 1.1.1.0 | - | -
8-methyl-3-hydroxy-decanoyl-ACP hydro-lyase | 8-methyl-3-hydroxy-decanoyl-ACP => H2O + 8-methyl-trans-dec-2-enoyl-ACP | cytosol | 4.2.1.0 | - | -
8-methyl-trans-dec-2-enoyl-ACP:NADP+ oxidoreductase (A-specific) | NADPH + H+ + 8-methyl-trans-dec-2-enoyl-ACP => NADP + 8-methyl-decanoyl-ACP | cytosol | 1.3.1.0 | - | -
8-methyl-decanoyl-ACP:malonyl-[acyl-carrier-protein] C-acyltransferase (decarboxylating) | Malonyl-acyl-carrierprotein- + 8-methyl-decanoyl-ACP => CO2 + ACP + 10-methyl-3-oxo-dodecanoyl-ACP | cytosol | 2.3.1.0 | (47715_._311_._peg_._2485 or 47715_._311_._peg_._946) and 47715_._311_._peg_._4 | -
10-methyl-3-oxo-dodecanoyl-ACP:NADP+ oxidoreductase | NADPH + H+ + 10-methyl-3-oxo-dodecanoyl-ACP => NADP + 10-methyl-3-hydroxy-dodecanoyl-ACP | cytosol | 1.1.1.0 | - | -
10-methyl-3-hydroxy-dodecanoyl-ACP hydro-lyase | 10-methyl-3-hydroxy-dodecanoyl-ACP => H2O + 10-methyl-trans-dodec-2-enoyl-ACP | cytosol | 4.2.1.0 | - | -
10-methyl-trans-dodec-2-enoyl-ACP:NADP+ oxidoreductase (A-specific) | NADPH + H+ + 10-methyl-trans-dodec-2-enoyl-ACP => NADP + 10-methyl-dodecanoyl-ACP | cytosol | 1.3.1.0 | - | -
10-methyl-dodecanoyl-ACP:malonyl-[acyl-carrier-protein] C-acyltransferase (decarboxylating) | Malonyl-acyl-carrierprotein- + 10-methyl-dodecanoyl-ACP => CO2 + ACP + 12-methyl-3-oxo-tetra-decanoyl-ACP | cytosol | 2.3.1.0 | (47715_._311_._peg_._2485 or 47715_._311_._peg_._946) and 47715_._311_._peg_._4 | -
12-methyl-3-oxo-tetra-decanoyl-ACP:NADP+ oxidoreductase | NADPH + H+ + 12-methyl-3-oxo-tetra-decanoyl-ACP => NADP + 12-methyl-3-hydroxy-tetra-decanoyl-ACP | cytosol | 1.1.1.0 | - | -
12-methyl-3-hydroxy-tetra-decanoyl-ACP hydro-lyase | 12-methyl-3-hydroxy-tetra-decanoyl-ACP => H2O + 12-methyl-trans-tetra-dec-2-enoyl-ACP | cytosol | 4.2.1.0 | - | -
12-methyl-trans-tetra-dec-2-enoyl-ACP:NADP+ oxidoreductase (A-specific) | NADPH + H+ + 12-methyl-trans-tetra-dec-2-enoyl-ACP => NADP + 12-methyl-tetra-decanoyl-ACP | cytosol | 1.3.1.0 | - | -
12-methyl-tetra-decanoyl-ACP:malonyl-[acyl-carrier-protein] C-acyltransferase (decarboxylating) | Malonyl-acyl-carrierprotein- + 12-methyl-tetra-decanoyl-ACP => CO2 + ACP + 14-methyl-3-oxo-hexa-decanoyl-ACP | cytosol | 2.3.1.0 | (47715_._311_._peg_._2485 or 47715_._311_._peg_._946) and 47715_._311_._peg_._4 | -
14-methyl-3-oxo-hexa-decanoyl-ACP:NADP+ oxidoreductase | NADPH + H+ + 14-methyl-3-oxo-hexa-decanoyl-ACP => NADP + 14-methyl-3-hydroxy-hexa-decanoyl-ACP | cytosol | 1.1.1.0 | - | -
14-methyl-3-hydroxy-hexa-decanoyl-ACP hydro-lyase | 14-methyl-3-hydroxy-hexa-decanoyl-ACP => H2O + 14-methyl-trans-hexa-dec-2-enoyl-ACP | cytosol | 4.2.1.0 | - | -
14-methyl-trans-hexa-dec-2-enoyl-ACP:NADP+ oxidoreductase (A-specific) | NADPH + H+ + 14-methyl-trans-hexa-dec-2-enoyl-ACP => NADP + 14-methyl-hexa-decanoyl-ACP | cytosol | 1.3.1.0 | - | -
DNA replication | => DNA replication | cytosol | - | (47715_._311_._peg_._1320 or 47715_._311_._peg_._2910) and (47715_._311_._peg_._2915 or 47715_._311_._peg_._2917) and 47715_._311_._peg_._1216 and 47715_._311_._peg_._1237 and 47715_._311_._peg_._197 and 47715_._311_._peg_._531 and 47715_._311_._peg_._532 and 47715_._311_._peg_._547 and 47715_._311_._peg_._553 and 47715_._311_._peg_._571 and 47715_._311_._peg_._572 and 47715_._311_._peg_._792 and 47715_._311_._peg_._793 and 47715_._311_._peg_._801 and 47715_._311_._peg_._823 and 47715_._311_._peg_._833 and 47715_._311_._peg_._834 and 47715_._311_._peg_._841 and 47715_._311_._peg_._888 | -
ATP:guanidinoethyyl-methyl-phosphate phosphotransferase | ATP + Guanidinoethyl methyl phosphate <=> ADP + H+ + N'-Phosphoguanidinoethyl methyl phosphate | cytosol | 2.7.3.7 | 47715_._311_._peg_._2366 | -
ATP:D-ribose-5-phosphate 1-phosphotransferase | ATP + H+ + ribose-5-phosphate <=> ADP + Ribose 1,5-bisphosphate | cytosol | 2.7.1.18 | 47715_._311_._peg_._2076 | -
isopentadecanoyl-lipoteichoic acid synthesis (n=24), linked, glucose substituted | 24 UDP-glucose + Isopentadecanoyllipoteichoic acid (n=24), linked, unsubstituted <=> 24 UDP + Isopentadecanoyllipoteichoic acid (n=24), linked, glucose substituted | cytosol | 2.4.1.52 | 47715_._311_._peg_._1717 or 47715_._311_._peg_._1718 or 47715_._311_._peg_._3021 or 47715_._311_._peg_._3022 or 47715_._311_._peg_._648 or 47715_._311_._peg_._649 | -
rxn03463 | CMP-N-acetylneuraminate + GT1a <=> CMP + H+ + GQ1 | cytosol | 2.4.99.8 | 47715_._311_._peg_._1246 | -
Acylneuraminyl hydrolase | Neu5Ac + GT1b <=> H2O + GQ1 | cytosol | 3.2.1.18 | 47715_._311_._peg_._340 | -
Lactose galactohydrolase | H2O + LACT <=> D-Glucose + Galactose | cytosol | 3.2.1.108, 3.2.1.23 | (47715_._311_._peg_._3009 or 47715_._311_._peg_._3010) or (47715_._311_._peg_._3009 or 47715_._311_._peg_._3010) | -
Maltodextrin glucosidase (maltopentaose) | H2O + Maltopentaose <=> D-Glucose + Maltotetraose | cytosol | - | 47715_._311_._peg_._158 or 47715_._311_._peg_._260 | -
D-Glucose-1-phosphate:D-glucose-1-phosphate 6-phosphotransferase | 2 H+ + 2 Glucose-1-phosphate <=> D-Glucose + D-glucose-1,6-biphosphate | cytosol | 2.7.1.41 | 47715_._311_._peg_._1599 or 47715_._311_._peg_._2230 or 47715_._311_._peg_._2963 | -
Maltodextrin glucosidase (maltohexaose) | H2O + Maltohexaose <=> D-Glucose + Maltopentaose | cytosol | - | 47715_._311_._peg_._158 or 47715_._311_._peg_._260 | -
Maltodextrin glucosidase (maltotetraose) | H2O + Maltotetraose <=> D-Glucose + Amylotriose | cytosol | - | 47715_._311_._peg_._158 or 47715_._311_._peg_._260 | -
D-glucose aldose-ketose-isomerase | D-Glucose <=> D-Fructose | cytosol | 5.3.1.5 | 47715_._311_._peg_._100 or 47715_._311_._peg_._2107 | -
Maltodextrin glucosidase (maltoheptaose) | H2O + Maltoheptaose <=> D-Glucose + Maltohexaose | cytosol | - | 47715_._311_._peg_._158 or 47715_._311_._peg_._260 | -
beta-glucosidase (methyl-alpha-D-glucoside) | H2O + alpha-Methyl-D-glucoside <=> D-Glucose + Methanol | cytosol | 3.2.1.21 | 47715_._311_._peg_._340 | -
beta-glucosidase | H2O + beta-Methylglucoside <=> D-Glucose + Methanol | cytosol | 3.2.1.21 | 47715_._311_._peg_._340 | -
Gal-beta1->3GalNAc-beta1->4Gal-beta1->4Glc-beta1->1'Cer galactohydrolase | H2O + GA1 <=> Galactose + GA2 | cytosol | 3.2.1.23 | 47715_._311_._peg_._3009 or 47715_._311_._peg_._3010 | -
rxn06752 | H2O + GM2 <=> Neu5Ac + GA2 | cytosol | 3.2.1.18 | 47715_._311_._peg_._340 | -
rxn06394 | Neu5Ac + LacCer <=> H2O + GM3 | cytosol | 3.2.1.18 | 47715_._311_._peg_._340 | -
rxn03467 | H2O + GT1b <=> Neu5Ac + GD1b | cytosol | 3.2.1.18 | 47715_._311_._peg_._340 | -
rxn06760 | Neu5Ac + GM1 <=> H2O + GD1a | cytosol | 3.2.1.18 | 47715_._311_._peg_._340 | -